# RNA polymerase - Bacillus sp. Man122
KEGG pathway bacm03020
Organism: Bacillus sp. Man122 (Prokaryotes > Bacteria > Bacilli > Bacillus)
Genes are placed on KEGG's reference pathway by orthology. The organism may not use every step.
Only part of this genome's gene assignments is listed here.
Class: Genetic Information Processing > Transcription

Genes
rpoB (MAK48_00680): DNA-directed RNA polymerase subunit beta [K03043; EC 2.7.7.6]
rpoC (MAK48_00685): DNA-directed RNA polymerase subunit beta' [K03046; EC 2.7.7.6]
rpoE (MAK48_19195): DNA-directed RNA polymerase subunit delta [K03048]
rpoZ (MAK48_08490): DNA-directed RNA polymerase subunit omega [K03060; EC 2.7.7.6]
